One subsystem of GintestinalisAssemblageBGS_B (maureencarey/paradigm), a genome-scale metabolic model of an organism or community that the file does not name: 3 reactions and 1 gene.
The model file names no subsystems; reactions are grouped by the subsystem or pathway that their identifiers have in BiGG, VMH, KEGG or MetaCyc, so a group may be only a fragment of its pathway.

1. MYCSacp58
   47 H+ + Hexacosanoate n C260 + 16 Malonyl-[acyl-carrier protein] + 30 NADPH -> 15 Acyl carrier protein + 16 CO2 + 17 H2O + Keto meroacid ACP + 30 NADP+  (cytosol)
   Genes: GSB_153359-t26_1-p1
   MetaNetX MNXR101791

2. MYCSacp56
   42 H+ + Hexacosanoate n C260 + 15 Malonyl-[acyl-carrier protein] + 30 NADPH -> 14 Acyl carrier protein + 15 CO2 + 16 H2O + Methoxy meroacid ACP + 30 NADP+  (cytosol)
   Genes: GSB_153359-t26_1-p1
   MetaNetX MNXR101790

3. MYCSacp50
   33 H+ + Hexacosanoate n C260 + 12 Malonyl-[acyl-carrier protein] + 24 NADPH -> 11 Acyl carrier protein + 12 CO2 + 13 H2O + Alpha meroacid ACP + 24 NADP+  (cytosol)
   Genes: GSB_153359-t26_1-p1
   MetaNetX MNXR101789

Subsystem: Mycolic Acid Biosynthesis